SRR9275455.asm1 (Gibbons-Lab/2021_microbiome_course_data): Amino Acid Metabolism
Organism: an organism or community that the file does not name
40 reactions and 24 genes.
The model file names no subsystems; reactions are grouped by the subsystem or pathway that their identifiers have in BiGG, VMH, KEGG or MetaCyc, so a group may be only a fragment of its pathway.

1. 2-Acetolactate methylmutase
   (S)-2-Acetolactate -> 2-Oxo-3-hydroxyisovalerate  (cytosol)
   Genes: k141_41_59

2. (R)-2,3-Dihydroxy-3-methylbutanoate:NADP+ oxidoreductase
   (R)-2,3-Dihydroxy-3-methylbutanoate + NADP+ <-> 2-Oxo-3-hydroxyisovalerate + H+ + NADPH  (cytosol)
   Genes: k141_41_59

3. 2 methylbutanal dehydrogenase acid forming
   2 methylbutyraldehyde + H2O + NAD+ <-> 2 methyl butanoic acid + 2 H+ + NADH  (cytosol)

4. Acetolactate synthase, EC 2.2.1.6
   (S)-2-Acetolactate + Thiamine diphosphate <-> Hydroxy ethyl Thiamin diphosphate + Pyruvate  (cytosol)
   Genes: k141_64_11

5. O3-Acetyl-L-serine acetate-lyase (adding hydrogen sulfide)
   O-Acetyl-L-serine + Reduced thioredoxin + Thiosulfate -> Acetate + L-Cysteine + Sulfite + Oxidized thioredoxin + H+  (cytosol)
   Genes: k141_20_54

6. Aspartate transaminase
   2-Oxoglutarate + L-Cysteine -> L-Glutamate + Mercaptopyruvate  (cytosol)
   Genes: k141_9_40

7. Aminopeptidase
   Ala L glu L + H2O <-> L-Alanine + L-Glutamate  (cytosol)
   Genes: k141_63_151

8. L-alanine dehydrogenase, EC 1.4.1.1
   L-Alanine + H2O + NAD+ -> H+ + NADH + Ammonium + Pyruvate  (cytosol)
   Genes: k141_47_83

9. Aminopeptidase
   Ala L asp L + H2O <-> L-Alanine + L-Aspartate  (cytosol)
   Genes: k141_63_151

10. Aminopeptidase
   H2O + H+ + Met L ala L C8H16N2O3S <-> L-Alanine + L-Methionine  (cytosol)
   Genes: k141_63_151

11. Aminopeptidase
   Gly asp L + H2O <-> L-Aspartate + Glycine  (cytosol)
   Genes: k141_63_151

12. Argininosuccinate synthase, reversible
   L-Aspartate + ATP + L-Citrulline -> AMP + N(omega)-(L-Arginino)succinate + Diphosphate + H+  (cytosol)
   Genes: k141_39_99

13. Aminopeptidase
   Gly asn L + H2O <-> L-Asparagine + Glycine  (cytosol)
   Genes: k141_63_151

14. Aminopeptidase
   Gly glu L + H2O <-> L-Glutamate + Glycine  (cytosol)
   Genes: k141_63_151

15. Ornithine transacetylase, EC 2.3.1.35
   N2-Acetyl-L-ornithine + L-Glutamate <-> N-Acetyl-L-glutamate + Ornithine  (cytosol)
   Genes: k141_39_94

16. Ornithine carbamoyltransferase
   Carbamoyl phosphate + Ornithine <-> L-Citrulline + H+ + Phosphate  (cytosol)
   Genes: k141_39_97

17. Aminopeptidase
   Gly pro L C7H12N2O3 + H2O -> Glycine + H+ + L-Proline  (cytosol)
   Genes: k141_63_151

18. Aminopeptidase
   H2O + Proline-histidine-glutamine tripeptide -> L-Glutamate + L-Histidine + L-Proline  (cytosol)
   Genes: k141_63_151

19. Aminopeptidase
   H2O + Serine-glutamine-glycine tripeptide -> L-Glutamate + Glycine + L-Serine  (cytosol)
   Genes: k141_63_151

20. Carbamoyl-phosphate synthase (glutamine-hydrolysing)
   2 ATP + L-Glutamine + H2O + Bicarbonate -> 2 ADP + Carbamoyl phosphate + L-Glutamate + 2 H+ + Phosphate  (cytosol)
   Genes: k141_31_98 and k141_31_99

21. Chorismate synthase
   5-O-(1-Carboxyvinyl)-3-phosphoshikimate -> Chorismate + Phosphate  (cytosol)
   Genes: k141_47_61

22. Cystathionine gamma-lyase
   O-Acetyl-L-serine + L-Homocysteine -> Acetate + L-Cystathionine + H+  (cytosol)
   Genes: k141_20_55

23. 3-dehydroquinate synthase
   2-Dehydro-3-deoxy-D-arabino-heptonate 7-phosphate -> 3-Dehydroquinate + Phosphate  (cytosol)
   Genes: k141_47_62

24. Homoserine kinase
   ATP + L-Homoserine -> ADP + O-Phospho-L-homoserine + H+  (cytosol)
   Genes: k141_9_29

25. 3-isopropylmalate dehydrogenase
   3-Carboxy-2-hydroxy-4-methylpentanoate + NAD+ -> (2S)-2-isopropyl-3-oxosuccinate + H+ + NADH  (cytosol)
   Genes: k141_11_14

26. (2S)-2-isopropyl-3-oxosuccinate decarboxylation (spontaneous)
   (2S)-2-isopropyl-3-oxosuccinate + H+ -> 4-Methyl-2-oxopentanoate + CO2  (cytosol)

27. L-Histidinol NAD oxidoreductase
   L-Histidinol + NAD+ -> H+ + L-Histidinal + NADH  (cytosol)
   Genes: k141_4_42

28. L-Histidinal NAD oxidoreductase
   H2O + L-Histidinal + NAD+ -> 2 H+ + L-Histidine + NADH  (cytosol)
   Genes: k141_4_42

29. 5-methyltetrahydropteroyltriglutamate methyltransferase
   S-Adenosyl-L-homocysteine + H+ + 5 Methyltetrahydropteroyltri L glutamate C25H36N8O12 <-> S-Adenosyl-L-methionine + Tetrahydropteroyltri L glutamate C24H34N8O12  (cytosol)
   Genes: k141_66_49

30. Pyridoxal-5-phosphate synthase
   Glyceraldehyde 3-phosphate + L-Glutamine + Alpha-D-Ribose 5-phosphate -> L-Glutamate + 3 H2O + H+ + Phosphate + Pyridoxal 5'-phosphate  (cytosol)
   Genes: k141_39_10 and k141_39_11

31. Pyridoxal-5-phosphate synthase
   Glyceraldehyde 3-phosphate + L-Glutamine + D-Ribulose 5-phosphate -> L-Glutamate + 3 H2O + H+ + Phosphate + Pyridoxal 5'-phosphate  (cytosol)
   Genes: k141_39_10

32. Phosphoribosyl-ATP pyrophosphatase
   H2O + 1-(5-Phosphoribosyl)-ATP -> Diphosphate + 1-(5-Phosphoribosyl)-AMP + H+  (cytosol)
   Genes: k141_13_27

33. 2 oxobutanoyl coa phosphotransacetylation
   2-Methylbutanoyl-CoA + Phosphate -> 2 methylbutanoyl p + CoA  (cytosol)
   Genes: k141_39_185

34. 2 methylbutanoyl p acyl kinase
   2 methylbutanoyl p + ADP -> 2 methyl butanoic acid + ATP  (cytosol)
   Genes: k141_39_184

35. Isovaleryl coa phosphotransacetylation
   Isovaleryl-CoA + Phosphate -> CoA + Isovaleryl phosphate  (cytosol)
   Genes: k141_39_185

36. Isovaleryl p acyl kinase
   ADP + Isovaleryl phosphate -> 3 methylbutanoic acid + ATP  (cytosol)
   Genes: k141_39_184

37. Isobutyryl phosphotransacetylase
   Isobutyryl-CoA + Phosphate -> CoA + Isobutyryl phosphate  (cytosol)
   Genes: k141_39_185

38. Isobutyryl p acyl kinase
   ADP + Isobutyryl phosphate -> 2 methylpropanoic acid + ATP  (cytosol)
   Genes: k141_39_184

39. 2 methylpropanoic acid transport H symport
   2 methylpropanoic acid [cytosol] + H+ [cytosol] <-> 2 methylpropanoic acid [extracellular space] + H+ [extracellular space]

40. Phospho-threonine phosphatase
   H2O + L-Threonine O-3-phosphate <-> Phosphate + L-Threonine  (cytosol)
   Genes: k141_10_15

Genes: k141_41_59, k141_39_184, k141_64_11, k141_20_54, k141_47_83, k141_63_151, k141_39_99, k141_9_40, k141_31_98, k141_31_99, k141_47_61, k141_20_55, k141_47_62, k141_9_29, k141_11_14, k141_4_42, k141_66_49, k141_39_97, k141_39_94, k141_39_10, k141_39_11, k141_13_27, k141_39_185, k141_10_15